# Glyoxylate and dicarboxylate metabolism - Burkholderia cenocepacia DWS 37E-2
KEGG pathway bcew00630
Organism: Burkholderia cenocepacia DWS 37E-2 (Prokaryotes > Bacteria > Betaproteobacteria > Burkholderia)
Derived from the reference map by orthology, which does not show that the pathway is active here.
Class: Metabolism > Carbohydrate metabolism

Glyoxylate cycle (module M00012, complete in this genome)
Step 1: Acetyl-CoA + Oxaloacetate <=> Citrate. Citrate + CoA <=> Acetyl-CoA + H2O + Oxaloacetate (R00351, EC 2.3.3.1). Catalysed by citrate synthase: DM40_170, gltA (DM40_3946).
Step 2: Citrate <=> cis-Aconitate. Citrate <=> cis-Aconitate + H2O (R01325, EC 4.2.1.3). Catalysed by aconitate hydratase: acnA (DM40_3935); aconitate hydratase 2 / 2-methylisocitrate dehydratase: acnB (DM40_5254).
Step 3: cis-Aconitate <=> Isocitrate. Isocitrate <=> cis-Aconitate + H2O (R01900, EC 4.2.1.3). Catalysed by aconitate hydratase: acnA; aconitate hydratase 2 / 2-methylisocitrate dehydratase: acnB.
Step 4: Isocitrate => Glyoxylate. Isocitrate <=> Succinate + Glyoxylate (R00479, EC 4.1.3.1). Catalysed by isocitrate/methylisocitrate lyase: DM40_4470, aceA (DM40_2684).
Step 5: Acetyl-CoA + Glyoxylate <=> (S)-Malate. (S)-Malate + CoA <=> Acetyl-CoA + H2O + Glyoxylate (R00472, EC 2.3.3.9). Catalysed by malate synthase: aceB (DM40_2688), glcB (DM40_3388).
Step 6: (S)-Malate <=> Oxaloacetate. (S)-Malate + NAD+ <=> Oxaloacetate + NADH + H+ (R00342, EC 1.1.1.37). Catalysed by malate dehydrogenase: mdh (DM40_3939).

Further reactions
- Acetyl-CoA => Acetoacetyl-CoA. 2 Acetyl-CoA <=> CoA + Acetoacetyl-CoA (R00238, EC 2.3.1.16, 2.3.1.9). Catalysed by acetyl-CoA C-acetyltransferase: DM40_5298, DM40_2504, DM40_2388, DM40_374, DM40_5431, DM40_5496.
- Acetoacetyl-CoA => (R)-3-Hydroxybutanoyl-CoA. (R)-3-Hydroxybutanoyl-CoA + NADP+ <=> Acetoacetyl-CoA + NADPH + H+ (R01977, EC 1.1.1.36). Catalysed by acetoacetyl-CoA reductase: phbB (DM40_4419), phbB-1 (DM40_2387), phbB-1 (DM40_373).
- 2-Phosphoglycolate => Glycolate. 2-Phosphoglycolate + H2O <=> Glycolate + Orthophosphate (R01334, EC 3.1.3.18). Catalysed by phosphoglycolate phosphatase: DM40_1775, DM40_4833, gph (DM40_1237).
- Glycolate + Oxygen <=> Glyoxylate + Hydrogen peroxide (R00475, EC 1.1.3.15). Catalysed by glycolate dehydrogenase FAD-linked subunit: DM40_1426; glycolate dehydrogenase FAD-binding subunit: DM40_1425; glycolate dehydrogenase iron-sulfur subunit: DM40_1424.
- Hydrogen peroxide => Oxygen. 2 Hydrogen peroxide <=> Oxygen + 2 H2O (R00009, EC 1.11.1.6). Catalysed by catalase: catA (DM40_5278), DM40_5177, DM40_789.
- Glycine => L-Serine. 5,10-Methylenetetrahydrofolate + Glycine + H2O <=> Tetrahydrofolate + L-Serine (R00945, EC 2.1.2.1). Catalysed by glycine hydroxymethyltransferase: DM40_3575, DM40_5055, DM40_1469, glyA2 (DM40_3011).
- Hydroxypyruvate => D-Glycerate. D-Glycerate + NAD+ <=> Hydroxypyruvate + NADH + H+ (R01388, EC 1.1.1.81). Catalysed by glyoxylate/hydroxypyruvate/2-ketogluconate reductase: ghrB (DM40_2345), DM40_1766; glyoxylate/hydroxypyruvate reductase: DM40_5802, DM40_558.
- Hydroxypyruvate => D-Glycerate. D-Glycerate + NADP+ <=> Hydroxypyruvate + NADPH + H+ (R01392, EC 1.1.1.79, 1.1.1.81). Catalysed by glyoxylate/hydroxypyruvate/2-ketogluconate reductase: ghrB, DM40_1766; glyoxylate/hydroxypyruvate reductase: DM40_5802, DM40_558.
- Glycine => Ammonia. Glycine + Tetrahydrofolate + NAD+ <=> 5,10-Methylenetetrahydrofolate + Ammonia + CO2 + NADH + H+ (R01221, EC 1.4.1.27). Catalysed by glycine cleavage system P protein (glycine dehydrogenase): gcvP (DM40_917); dihydrolipoyl dehydrogenase: lpdA (DM40_2775), lpdA (DM40_1901), lpdA (DM40_2137); glycine cleavage system T protein (aminomethyltransferase): gcvT (DM40_919); glycine cleavage system H protein: gcvH (DM40_918).
- Glyoxylate => 2-Hydroxy-3-oxopropanoate. 2 Glyoxylate <=> 2-Hydroxy-3-oxopropanoate + CO2 (R00013, EC 4.1.1.47). Catalysed by tartronate-semialdehyde synthase: gcl (DM40_2474).
- Oxalate => Formate. Oxalate <=> Formate + CO2 (R00522, EC 4.1.1.2). Catalysed by oxalate decarboxylase: oxdD (DM40_4586).
- Formate <=> CO2. Formate + NAD+ <=> H+ + CO2 + NADH (R00519, EC 1.17.1.9). Catalysed by formate dehydrogenase major subunit: DM40_3985, DM40_3986, DM40_1692, DM40_5106; formate dehydrogenase iron-sulfur subunit: DM40_1693, fdxH (DM40_3987); formate dehydrogenase subunit delta: DM40_1691; formate dehydrogenase subunit gamma: DM40_1694, DM40_3988.
- Glycolate <=> Glyoxylate. Glycolate + NADP+ <=> Glyoxylate + NADPH + H+ (R00465, EC 1.1.1.79). Catalysed by glyoxylate/hydroxypyruvate/2-ketogluconate reductase: ghrB, DM40_1766; glyoxylate/hydroxypyruvate reductase: DM40_5802, DM40_558.
- Glycolate => Glyoxylate. Glycolate + Acceptor <=> Glyoxylate + Reduced acceptor (R00476, EC 1.1.99.14). Catalysed by glycolate dehydrogenase FAD-linked subunit: DM40_1426; glycolate dehydrogenase FAD-binding subunit: DM40_1425; glycolate dehydrogenase iron-sulfur subunit: DM40_1424.
- L-Glutamate => L-Glutamine. ATP + L-Glutamate + Ammonia <=> ADP + Orthophosphate + L-Glutamine (R00253, EC 6.3.1.2). Catalysed by glutamine synthetase: glnA (DM40_2789), DM40_2809, DM40_590, DM40_4859.
- Hydroxypyruvate <=> 2-Hydroxy-3-oxopropanoate (R01394, EC 5.3.1.22). Catalysed by hydroxypyruvate isomerase: hyi (DM40_2475).
- D-Glycerate <=> 2-Hydroxy-3-oxopropanoate. D-Glycerate + NAD+ <=> 2-Hydroxy-3-oxopropanoate + NADH + H+ (R01745, EC 1.1.1.60). Catalysed by 2-hydroxy-3-oxopropionate reductase: DM40_2476.
- D-Glycerate <=> 2-Hydroxy-3-oxopropanoate. D-Glycerate + NADP+ <=> 2-Hydroxy-3-oxopropanoate + NADPH + H+ (R01747, EC 1.1.1.60). Catalysed by 2-hydroxy-3-oxopropionate reductase: DM40_2476.
- D-Glycerate => 2-Phospho-D-glycerate. D-Glycerate + ATP <=> 2-Phospho-D-glycerate + ADP (R08572, EC 2.7.1.165). Catalysed by glycerate 2-kinase: DM40_2527.
- Acetate => Acetyl-CoA. ATP + Acetate + CoA <=> AMP + Diphosphate + Acetyl-CoA (R00235, EC 6.2.1.1). Catalysed by acetyl-CoA synthetase: DM40_4924, acs (DM40_5668), DM40_1974, acs (DM40_2836), DM40_5433, DM40_5495.
- 4-Hydroxy-2-oxoglutarate <=> Pyruvate + Glyoxylate (R00470, EC 4.1.3.42). Catalysed by 2-dehydro-3-deoxyphosphogluconate aldolase / (4S)-4-hydroxy-2-oxoglutarate aldolase: eda (DM40_1359).
- N-Formylderivatives => Formate. N-Formyl-L-glutamate + H2O <=> Formate + L-Glutamate (R00525, EC 3.5.1.68). Catalysed by N-formylglutamate deformylase: hutG (DM40_2811).
- N-Formylderivatives => Formate. 10-Formyltetrahydrofolate + H2O <=> Formate + Tetrahydrofolate (R00944, EC 3.5.1.10). Catalysed by formyltetrahydrofolate deformylase: purU (DM40_5019), purU (DM40_382).
- N-Formylderivatives => Formate. L-Formylkynurenine + H2O <=> Formate + L-Kynurenine (R01959, EC 3.5.1.9). Catalysed by arylformamidase: DM40_2315; arylformamidase: kynB (DM40_211).
- meso-Tartaric acid <=> 2-Hydroxy-3-oxosuccinate. meso-Tartaric acid + NAD+ <=> 2-Hydroxy-3-oxosuccinate + NADH + H+ (R02545, EC 1.1.1.93). Catalysed by tartrate dehydrogenase/decarboxylase / D-malate dehydrogenase: DM40_3421.
- (R,R)-Tartaric acid <=> 2-Hydroxy-3-oxosuccinate. (R,R)-Tartaric acid + NAD+ <=> 2-Hydroxy-3-oxosuccinate + NADH + H+ (R06180, EC 1.1.1.93). Catalysed by tartrate dehydrogenase/decarboxylase / D-malate dehydrogenase: DM40_3421.

Compounds on the reference map, across all species
Oxygen; CO2; Ammonia; Pyruvate; Acetyl-CoA; L-Glutamate; 2-Oxoglutarate; Hydrogen peroxide; Acetate; Oxaloacetate; Glycine; Succinate; Glyoxylate; Formate; L-Glutamine; L-Serine; Succinyl-CoA; Propanoyl-CoA; Glycerone phosphate; Butanoyl-CoA; (S)-Malate; Citrate; Glycolate; Hydroxypyruvate; 3-Phospho-D-glycerate; Oxalate; D-Glycerate; Glycolaldehyde; Isocitrate; Oxalyl-CoA; Acetoacetyl-CoA; cis-Aconitate; meso-Tartaric acid; 2-Phospho-D-glycerate; (S)-Methylmalonyl-CoA; Formyl-CoA; Crotonoyl-CoA; Pentanoyl-CoA; (R,R)-Tartaric acid; Dihydroxyfumarate; 2-Phosphoglycolate; 4-Hydroxy-2-oxoglutarate; 2-Hydroxy-3-oxopropanoate; D-Ribulose 1,5-bisphosphate; (R)-Methylmalonyl-CoA; Ethylene glycol; Mesaconate; 3-Ethylmalate; 3-Oxalomalate; 3-Propylmalate; Formyl phosphate; 2-Hydroxy-3-oxoadipate; 2-Hydroxy-3-oxosuccinate; trans-2,3-Epoxysuccinate; (R)-3-Hydroxybutanoyl-CoA; L-threo-3-Methylaspartate; L-Malyl-CoA; L-erythro-3-Methylmalyl-CoA; 2-Methylfumaryl-CoA; N-Formylderivatives; (2S)-Ethylmalonyl-CoA; (2S)-Methylsuccinyl-CoA; (2R)-Ethylmalonyl-CoA; D-Ribulose 1-phosphate

Modules complete in this genome
- Glyoxylate cycle (M00012)
- Glycine cleavage system (M00621)

Related pathways
- Glycolysis / Gluconeogenesis; Citrate cycle (TCA cycle); Pentose phosphate pathway; Ascorbate and aldarate metabolism; Fatty acid degradation; Purine metabolism; Alanine, aspartate and glutamate metabolism; Glycine, serine and threonine metabolism; Pyruvate metabolism; Carbon fixation by Calvin cycle; Vitamin B6 metabolism; Nitrogen metabolism
